Lactobacillus agilis strain UMNLA2 (Tjmoutinho/Lactobacillus): Glycerophospholipid metabolism
Organism: Ligilactobacillus agilis
9 reactions and 10 genes.
The model file names no subsystems; reactions are grouped by the subsystem or pathway that their identifiers have in BiGG, VMH, KEGG or MetaCyc, so a group may be only a fragment of its pathway.

1. ethanolamine ammonia-lyase (acetaldehyde-forming) (rxn00539_c), EC 4.3.1.7
   Aminoethanol -> NH3 + Acetaldehyde  (cytosol)
   Genes: 1601_._11_._peg_._813

2. sn-Glycerol-3-phosphate:oxygen 2-oxidoreductase (rxn00614_c), EC 1.1.3.21
   O2 + Glycerol-3-phosphate -> H2O2 + Glycerone-phosphate  (cytosol)
   Genes: 1601_._11_._peg_._1405

3. sn-Glycerol-3-phosphate:NADP+ 2-oxidoreductase (rxn00612_c), EC 1.1.1.94
   NADP + Glycerol-3-phosphate <-> NADPH + H+ + Glycerone-phosphate  (cytosol)
   Genes: 1601_._11_._peg_._1321 or 1601_._11_._peg_._1321

4. sn-Glycerol-3-phosphate:NAD+ 2-oxidoreductase (rxn00611_c), EC 1.1.1.8, 1.1.1.94
   NAD + Glycerol-3-phosphate <-> NADH + H+ + Glycerone-phosphate  (cytosol)
   Genes: 1601_._11_._peg_._1321 or 1601_._11_._peg_._1321

5. Acyl-CoA:glycerone-phosphate O-acyltransferase (rxn05919_c), EC 2.3.1.42
   Glycerone-phosphate + Acyl-CoA <-> CoA + Acylglycerone phosphate  (cytosol)
   Genes: 1601_._11_._peg_._300 or 1601_._11_._peg_._68

6. sn-Glycerol-3-phosphate:(acceptor) 2-oxidoreductase (rxn00616_c), EC 1.1.5.3, 1.1.99.5
   FAD + H+ + Glycerol-3-phosphate <-> Glycerone-phosphate + FADH2  (cytosol)
   Genes: 1601_._11_._peg_._641

7. CTP:ethanolamine-phosphate cytidylyltransferase (rxn01479_c), EC 2.7.7.14
   CTP + Phosphoethanolamine <-> PPi + CDPethanolamine  (cytosol)
   Genes: 1601_._11_._peg_._345

8. ATP:choline phosphotransferase (rxn00751_c), EC 2.7.1.32
   ATP + Choline <-> ADP + H+ + Phosphocholine  (cytosol)
   Genes: 1601_._11_._peg_._1646

9. CTP:sn-glycerol-3-phosphate cytidylyltransferase (rxn00621_c), EC 2.7.7.39
   CTP + Glycerol-3-phosphate <-> PPi + CDPglycerol  (cytosol)
   Genes: 1601_._11_._peg_._1320 or 1601_._11_._peg_._969

Genes: 1601_._11_._peg_._813, 1601_._11_._peg_._1405, 1601_._11_._peg_._1321, 1601_._11_._peg_._345, 1601_._11_._peg_._1646, 1601_._11_._peg_._300, 1601_._11_._peg_._68, 1601_._11_._peg_._641, 1601_._11_._peg_._1320, 1601_._11_._peg_._969